A KEGG organism pathway
Organism: Halosimplex rubrum (Prokaryotes > Archaea > Methanobacteriota > Halosimplex)
Derived from the reference map by orthology, which does not show that the pathway is active here.

[Reaction sequence 1]
Step 1: D-Glucose 1-phosphate => dTDP-glucose. dTTP + D-Glucose 1-phosphate <=> Diphosphate + dTDP-glucose (R02328, EC 2.7.7.24). Catalysed by glucose-1-phosphate thymidylyltransferase: HZS55_05300, HZS55_05645, HZS55_05985, HZS55_06225, HZS55_08250, HZS55_10130, HZS55_21130; UDP-N-acetylglucosamine diphosphorylase / glucose-1-phosphate thymidylyltransferase / UDP-N-acetylgalactosamine diphosphorylase / glucosamine-1-phosphate N-acetyltransferase / galactosamine-1-phosphate N-acetyltransferase: HZS55_16345.
Step 2: dTDP-glucose => dTDP-4-oxo-6-deoxy-D-glucose. dTDP-glucose <=> dTDP-4-oxo-6-deoxy-D-glucose + H2O (R06513, EC 4.2.1.46). Catalysed by dTDP-glucose 4,6-dehydratase: rfbB (HZS55_05970), rfbB (HZS55_08270).
Step 3: dTDP-4-oxo-6-deoxy-D-glucose <=> dTDP-4-dehydro-beta-L-rhamnose (R06514, EC 5.1.3.13). Catalysed by dTDP-4-dehydrorhamnose 3,5-epimerase: HZS55_05990, HZS55_08245.
Step 4: dTDP-4-dehydro-beta-L-rhamnose => dTDP-L-rhamnose. dTDP-L-rhamnose + NADP+ <=> dTDP-4-dehydro-beta-L-rhamnose + NADPH + H+ (R02777, EC 1.1.1.133). Catalysed by dTDP-4-dehydrorhamnose reductase: rfbD (HZS55_05975), HZS55_08265, HZS55_12450.

[Reaction sequence 2]
Step 1: D-Fructose 6-phosphate => D-Glucosamine 6-phosphate. L-Glutamine + D-Fructose 6-phosphate <=> L-Glutamate + D-Glucosamine 6-phosphate (R00768, EC 2.6.1.16). Catalysed by glutamine---fructose-6-phosphate transaminase (isomerizing): glmS (HZS55_05650), glmS (HZS55_10930).
Step 2: D-Glucosamine 6-phosphate => alpha-D-Glucosamine 1-phosphate. alpha-D-Glucosamine 1-phosphate <=> D-Glucosamine 6-phosphate (R02060, EC 5.4.2.10). Catalysed by phosphoglucosamine mutase: glmM (HZS55_00135).
Step 3: alpha-D-Glucosamine 1-phosphate => N-Acetyl-alpha-D-glucosamine 1-phosphate. Acetyl-CoA + alpha-D-Glucosamine 1-phosphate <=> CoA + N-Acetyl-alpha-D-glucosamine 1-phosphate (R05332, EC 2.3.1.157). Catalysed by UDP-N-acetylglucosamine diphosphorylase / glucose-1-phosphate thymidylyltransferase / UDP-N-acetylgalactosamine diphosphorylase / glucosamine-1-phosphate N-acetyltransferase / galactosamine-1-phosphate N-acetyltransferase: HZS55_16345.
Step 4: N-Acetyl-alpha-D-glucosamine 1-phosphate => UDP-N-acetyl-alpha-D-glucosamine. UTP + N-Acetyl-alpha-D-glucosamine 1-phosphate <=> Diphosphate + UDP-N-acetyl-alpha-D-glucosamine (R00416, EC 2.7.7.23). Catalysed by UDP-N-acetylglucosamine diphosphorylase / glucose-1-phosphate thymidylyltransferase / UDP-N-acetylgalactosamine diphosphorylase / glucosamine-1-phosphate N-acetyltransferase / galactosamine-1-phosphate N-acetyltransferase: HZS55_16345.

[Reaction sequence 3 (genes listed for only part of it)]
Step 1: D-Fructose 6-phosphate => D-Glucosamine 6-phosphate. Reaction R00768 (glmS), as in step 1 of reaction sequence 2.
Step 2: D-Glucosamine 6-phosphate <=> D-Galactosamine 6-phosphate. Reaction R12220. No gene is listed for this step.
Step 3: D-Galactosamine 6-phosphate => alpha-D-Galactosamine 1-phosphate. Reaction R12221. No gene is listed for this step.
Step 4: alpha-D-Galactosamine 1-phosphate => N-Acetyl-alpha-D-galactosamine 1-phosphate. Acetyl-CoA + alpha-D-Galactosamine 1-phosphate <=> CoA + N-Acetyl-alpha-D-galactosamine 1-phosphate (R12242, EC 2.3.1.276). Catalysed by UDP-N-acetylglucosamine diphosphorylase / glucose-1-phosphate thymidylyltransferase / UDP-N-acetylgalactosamine diphosphorylase / glucosamine-1-phosphate N-acetyltransferase / galactosamine-1-phosphate N-acetyltransferase: HZS55_16345.
Step 5: N-Acetyl-alpha-D-galactosamine 1-phosphate => UDP-N-acetyl-D-galactosamine. UTP + N-Acetyl-alpha-D-galactosamine 1-phosphate <=> Diphosphate + UDP-N-acetyl-D-galactosamine (R10183, EC 2.7.7.83). Catalysed by UDP-N-acetylglucosamine diphosphorylase / glucose-1-phosphate thymidylyltransferase / UDP-N-acetylgalactosamine diphosphorylase / glucosamine-1-phosphate N-acetyltransferase / galactosamine-1-phosphate N-acetyltransferase: HZS55_16345.

[Reaction sequence 4 (genes listed for only part of it)]
Step 1: alpha-D-Glucose => alpha-D-Glucose 6-phosphate. ATP + alpha-D-Glucose <=> ADP + alpha-D-Glucose 6-phosphate (R01786, EC 2.7.1.2). Catalysed by glucokinase: HZS55_16445.
Step 2: alpha-D-Glucose 6-phosphate => D-Glucose 1-phosphate. D-Glucose 1-phosphate <=> alpha-D-Glucose 6-phosphate (R00959, EC 5.4.2.2). Catalysed by phosphomannomutase / phosphoglucomutase: glmM (HZS55_02795).
Step 3: D-Glucose 1-phosphate => UDP-glucose. Reaction R00289. No gene is listed for this step.

[Reaction sequence 5 (genes listed for only part of it)]
Step 1: UDP-N-acetyl-alpha-D-glucosamine => UDP-N-acetyl-2-amino-2-deoxy-D-glucuronate. UDP-N-acetyl-alpha-D-glucosamine + 2 NAD+ + H2O <=> UDP-N-acetyl-2-amino-2-deoxy-D-glucuronate + 2 NADH + 2 H+ (R00421, EC 1.1.1.136). Catalysed by UDP-N-acetyl-D-glucosamine/UDP-N-acetyl-D-galactosamine dehydrogenase: HZS55_06075.
Step 2: UDP-N-acetyl-2-amino-2-deoxy-D-glucuronate <=> UDP-N-acetyl-D-galactosaminuronic acid. Reaction R08706. No gene is listed for this step.
Step 3: From the substrate of step 1: UDP-N-acetyl-alpha-D-glucosamine <=> UDP-N-acetyl-D-galactosamine. Reaction R00418. No gene is listed for this step.
Step 4: UDP-N-acetyl-D-galactosamine => UDP-N-acetyl-D-galactosaminuronic acid. UDP-N-acetyl-D-galactosamine + 2 NAD+ + H2O <=> UDP-N-acetyl-D-galactosaminuronic acid + 2 NADH + 2 H+ (R06894, EC 1.1.1.-). Catalysed by UDP-N-acetyl-D-glucosamine/UDP-N-acetyl-D-galactosamine dehydrogenase: HZS55_06075.

[Reaction sequence 6 (genes listed for only part of it)]
Step 1: UDP-glucose => UDP-glucuronate. UDP-glucose + H2O + 2 NAD+ <=> UDP-glucuronate + 2 NADH + 2 H+ (R00286, EC 1.1.1.22). Catalysed by UDPglucose 6-dehydrogenase: HZS55_07125.
Step 2: UDP-glucuronate => UDP-D-xylose. UDP-glucuronate <=> UDP-D-xylose + CO2 (R01384, EC 4.1.1.35). Catalysed by UDP-glucuronate decarboxylase: HZS55_05705.
Step 3: UDP-D-xylose <=> UDP-L-arabinose. Reaction R01473. No gene is listed for this step.

[Reaction sequence 7 (genes listed for only part of it)]
Step 1: D-Mannose => D-Mannose 6-phosphate. Reaction R01326. No gene is listed for this step.
Step 2: D-Mannose 6-phosphate <=> D-Mannose 1-phosphate (R01818, EC 5.4.2.8). Catalysed by phosphomannomutase / phosphoglucomutase: glmM.
Step 3: D-Mannose 1-phosphate => GDP-mannose. GTP + D-Mannose 1-phosphate <=> Diphosphate + GDP-mannose (R00885, EC 2.7.7.13). Catalysed by mannose-1-phosphate guanylyltransferase: HZS55_21395.

[Further reactions]
* UDP-N-acetyl-2-amino-2-deoxy-D-glucuronate => UDP-2-acetamido-2-deoxy-alpha-D-ribo-hex-3-uluronate. UDP-N-acetyl-2-amino-2-deoxy-D-glucuronate + NAD+ <=> UDP-2-acetamido-2-deoxy-alpha-D-ribo-hex-3-uluronate + NADH + H+ (R10140, EC 1.1.1.335). Catalysed by UDP-N-acetyl-2-amino-2-deoxyglucuronate dehydrogenase: HZS55_01030, HZS55_22175.
* UDP-glucose <=> UDP-alpha-D-galactose (R00291, EC 5.1.3.2). Catalysed by UDP-glucose 4-epimerase: HZS55_05665, HZS55_06175, HZS55_10915, HZS55_16120, HZS55_17340.
* alpha-D-Glucose 6-phosphate <=> D-Fructose 6-phosphate (R13199, EC 5.3.1.9). Catalysed by glucose-6-phosphate isomerase: HZS55_05100.
* UDP-glucose => UDP-6-sulfoquinovose. UDP-glucose + Sulfite <=> UDP-6-sulfoquinovose + H2O (R05775, EC 3.13.1.1). Catalysed by UDP-sulfoquinovose synthase: HZS55_05790.
* D-Fructose => D-Fructose 6-phosphate. ATP + D-Fructose <=> ADP + D-Fructose 6-phosphate (R00760, EC 2.7.1.4). Catalysed by fructokinase: HZS55_01110, HZS55_13760.

The pathway described above: Biosynthesis of nucleotide sugars - Halosimplex rubrum
KEGG pathway hrr01250
Class: Pathway map

[Modules complete in this genome]
* dTDP-L-Rha biosynthesis, Glc-1P => dTDP-L-Rha (M00793)
* UDP-GlcNAc biosynthesis, prokaryotes, Fru-6P => UDP-GlcNAc (M00909)
